# Phospholipid Biosynthesis CL(14:1(9Z)/14:1(9Z)/16:1(11Z)/28:1(11Z)) (PW759889)

Organism: Escherichia coli
Category: Metabolic

## Summary
Phospholipids are membrane components in E. coli. The major phospholipids of E. coli are phosphatidylethanolamine, phosphatidylglycerol and cardiolipin. All phospholipids contain sn-glycerol-3-phosphate esterified with fatty acids at the sn-1 and sn-2 positions. The reaction starts from a glycerone phosphate (dihydroxyacetone phosphate) produced in glycolysis. The glycerone phosphate is transformed to a sn-glycerol 3-phosphate (glycerol 3 phosphate) by NADPH driven glycerol-3-phosphate dehydrogenase. Sn-glycerol 3-phosphate is transformed to a 1-acyl-sn-glycerol 3-phosphate(1-oleyl-2-lyso-phosphatidate , 1-palmitoylglycerol 3-phosphate , 1-stearoyl-sn-glycerol 3-phosphate). This can be achieve by a sn-glycerol-3-phosphate 1-0-acyltransferase that interacts either with a long-chain acyl-CoA or with an acyl-[acp]. The 1-acyl-sn-glycerol 3-phosphate is transformed into a 1,2-diacyl-sn-glycerol 3-phosphate through a 1-acylglycerol-3-phosphate O-acyltransferase. This compound is then converted into a CPD-diacylglycerol through a CTP (phosphatidate cytididyltransferase. CPD-diacylglycerol can be transformed either to a L-1-phosphatidylserine or a L-1-phosphatidylglycerol-phosphate through a phosphatidylserine synthase or a phosphatidylglycerophosphate synthase respectively. The L-1-phosphatidylserine transforms into L-1-phosphatidylethanolamine through a phosphatidylserine decarboxylase, o the other hand L-1-phosphatidylglycerol-phosphate gets transformed into a L-1-phosphatidyl-glycerol through a phosphatidylglycerophosphatase. These 2 products combines produce a cardiolipin and a ethanolamine. The L-1 phosphatidyl-glycerol can also interact with cardiolipin synthase resulting in a glycerol and a cardiolipin.

## References
PMID 26443744